Pathway: Microbial metabolism in diverse environments - Pollutimonas thiosulfatoxidans (part 1 of 2)
KEGG pathway pus01120
Organism: Pollutimonas thiosulfatoxidans (Prokaryotes > Bacteria > Betaproteobacteria > Pollutimonas)
Projected from a reference pathway through KEGG orthologs, so not all of it need apply to this organism.
Only part of this genome's gene assignments is listed here.
Class: Pathway map

## Methylcitrate cycle (module M00982, complete in this genome)
1) Oxaloacetate + Propanoyl-CoA <=> 2-Methylcitrate. 2-Methylcitrate + CoA <=> Propanoyl-CoA + Oxaloacetate + H2O (R00931, EC 2.3.3.5). Catalysed by 2-methylcitrate synthase: CKA81_08160.
2) 2-Methylcitrate <=> 2-Methyl-trans-aconitate. 2-Methylcitrate <=> 2-Methyl-trans-aconitate + H2O (R11263, EC 4.2.1.117). Catalysed by 2-methylcitrate dehydratase (2-methyl-trans-aconitate forming): acnD (CKA81_08165).
3) 2-Methyl-trans-aconitate <=> (Z)-But-2-ene-1,2,3-tricarboxylate (R11264, EC 5.3.3.-). Catalysed by 2-methylaconitate isomerase: prpF (CKA81_08170).
  Alternative to steps 2-3: 2-Methylcitrate <=> (Z)-But-2-ene-1,2,3-tricarboxylate. 2-Methylcitrate <=> (Z)-But-2-ene-1,2,3-tricarboxylate + H2O (R04424, EC 4.2.1.79). Catalysed by 2-methylcitrate dehydratase: CKA81_08175.
4) (Z)-But-2-ene-1,2,3-tricarboxylate <=> (2S,3R)-3-Hydroxybutane-1,2,3-tricarboxylate. (2S,3R)-3-Hydroxybutane-1,2,3-tricarboxylate <=> (Z)-But-2-ene-1,2,3-tricarboxylate + H2O (R04425, EC 4.2.1.99). Catalysed by aconitate hydratase 2 / 2-methylisocitrate dehydratase: acnB (CKA81_08185); aconitate hydratase A / 2-methylisocitrate dehydratase: acnA (CKA81_15485).
5) (2S,3R)-3-Hydroxybutane-1,2,3-tricarboxylate <=> Succinate. (2S,3R)-3-Hydroxybutane-1,2,3-tricarboxylate <=> Pyruvate + Succinate (R00409, EC 4.1.3.30). Catalysed by isocitrate/methylisocitrate lyase: CKA81_07045; methylisocitrate lyase: CKA81_08155.
6) Succinate <=> Fumarate. Quinone + Succinate <=> Hydroquinone + Fumarate (R02164, EC 1.3.5.1). Catalysed by succinate dehydrogenase flavoprotein subunit: CKA81_08130; succinate dehydrogenase iron-sulfur subunit: sdhB (CKA81_08125), sdhB (CKA81_16910); succinate dehydrogenase cytochrome b subunit: sdhC (CKA81_08140), sdhC (CKA81_16920); succinate dehydrogenase membrane anchor subunit: sdhD (CKA81_08135), sdhD (CKA81_16915).
7) Fumarate <=> (S)-Malate. (S)-Malate <=> Fumarate + H2O (R01082, EC 4.2.1.2). Catalysed by fumarate hydratase, class II: fumC (CKA81_05640).
8) (S)-Malate <=> Oxaloacetate. (S)-Malate + NAD+ <=> Oxaloacetate + NADH + H+ (R00342, EC 1.1.1.37). Catalysed by malate dehydrogenase: CKA81_08150.

## Pentose phosphate pathway, oxidative phase, glucose-6P => ribulose-5P (module M00006, complete in this genome)
1) beta-D-Glucose 6-phosphate <=> D-Glucono-1,5-lactone 6-phosphate. beta-D-Glucose 6-phosphate + NADP+ <=> D-Glucono-1,5-lactone 6-phosphate + NADPH + H+ (R02736, EC 1.1.1.363, 1.1.1.49). Catalysed by glucose-6-phosphate 1-dehydrogenase: zwf (CKA81_05670), zwf (CKA81_08290). Alternatively: beta-D-Glucose 6-phosphate + NAD+ <=> D-Glucono-1,5-lactone 6-phosphate + NADH + H+ (R10907, EC 1.1.1.363). Catalysed by glucose-6-phosphate 1-dehydrogenase: zwf.
2) D-Glucono-1,5-lactone 6-phosphate <=> 6-Phospho-D-gluconate. D-Glucono-1,5-lactone 6-phosphate + H2O <=> 6-Phospho-D-gluconate (R02035, EC 3.1.1.31). Catalysed by 6-phosphogluconolactonase: pgl (CKA81_08295).
3) 6-Phospho-D-gluconate <=> D-Ribulose 5-phosphate. 6-Phospho-D-gluconate + NADP+ <=> D-Ribulose 5-phosphate + CO2 + NADPH + H+ (R01528, EC 1.1.1.44). Catalysed by 6-phosphogluconate dehydrogenase: gnd (CKA81_05665). Alternatively: 6-Phospho-D-gluconate + NAD+ <=> D-Ribulose 5-phosphate + CO2 + NADH + H+ (R10221, EC 1.1.1.343). Catalysed by 6-phosphogluconate dehydrogenase: gnd.

## Ectoine biosynthesis, aspartate => ectoine (module M00033, complete in this genome)
1) L-Aspartate <=> 4-Phospho-L-aspartate. Reaction R00480.
2) 4-Phospho-L-aspartate <=> L-Aspartate 4-semialdehyde. L-Aspartate 4-semialdehyde + Orthophosphate + NADP+ <=> 4-Phospho-L-aspartate + NADPH + H+ (R02291, EC 1.2.1.11). Catalysed by aspartate-semialdehyde dehydrogenase: asd (CKA81_05075).
3) L-Aspartate 4-semialdehyde <=> L-2,4-Diaminobutanoate. L-Glutamate + L-Aspartate 4-semialdehyde <=> 2-Oxoglutarate + L-2,4-Diaminobutanoate (R06977, EC 2.6.1.76). Catalysed by diaminobutyrate-2-oxoglutarate transaminase: ectB (CKA81_07525).
4) L-2,4-Diaminobutanoate <=> N(gamma)-Acetyldiaminobutyrate. L-2,4-Diaminobutanoate + Acetyl-CoA <=> N(gamma)-Acetyldiaminobutyrate + CoA (R06978, EC 2.3.1.178). Catalysed by L-2,4-diaminobutyric acid acetyltransferase: ectA (CKA81_07530).
5) N(gamma)-Acetyldiaminobutyrate <=> Ectoine. N(gamma)-Acetyldiaminobutyrate <=> H2O + Ectoine (R06979, EC 4.2.1.108). Catalysed by L-ectoine synthase: ectC (CKA81_07520).

## Pentose phosphate pathway, non-oxidative phase, fructose-6P => ribose-5P (module M00007, complete in this genome)
1) D-Fructose 6-phosphate + D-Glyceraldehyde 3-phosphate <=> D-Erythrose 4-phosphate + D-Xylulose 5-phosphate (R01067, EC 2.2.1.1). Catalysed by transketolase: tkt (CKA81_00960).
2) D-Erythrose 4-phosphate + D-Fructose 6-phosphate <=> Sedoheptulose 7-phosphate + D-Glyceraldehyde 3-phosphate. Sedoheptulose 7-phosphate + D-Glyceraldehyde 3-phosphate <=> D-Erythrose 4-phosphate + D-Fructose 6-phosphate (R08575, EC 2.2.1.2). Catalysed by transaldolase: tal (CKA81_09380).
3) Sedoheptulose 7-phosphate + D-Glyceraldehyde 3-phosphate <=> D-Ribose 5-phosphate + D-Xylulose 5-phosphate (R01641, EC 2.2.1.1). Catalysed by transketolase: tkt.
4) D-Xylulose 5-phosphate <=> D-Ribulose 5-phosphate. Reaction R01529.
5) D-Ribulose 5-phosphate <=> D-Ribose 5-phosphate. Reaction R01056.

## Pentose phosphate pathway (Pentose phosphate cycle) (module M00004, partly present)
1) beta-D-Glucose 6-phosphate <=> D-Glucono-1,5-lactone 6-phosphate. Reaction R02736 (zwf), as in step 1 of module M00006. Alternatively: Reaction R10907 (zwf), as in step 1 of module M00006.
2) D-Glucono-1,5-lactone 6-phosphate <=> 6-Phospho-D-gluconate. Reaction R02035 (pgl), as in step 2 of module M00006.
3) 6-Phospho-D-gluconate <=> D-Ribulose 5-phosphate. Reaction R01528 (gnd), as in step 3 of module M00006. Alternatively: Reaction R10221 (gnd), as in step 3 of module M00006.
4) D-Ribulose 5-phosphate <=> D-Xylulose 5-phosphate. Reaction R01529.
5) From the product of step 3: D-Ribulose 5-phosphate <=> D-Ribose 5-phosphate. Reaction R01056.
6) D-Ribose 5-phosphate + D-Xylulose 5-phosphate <=> Sedoheptulose 7-phosphate + D-Glyceraldehyde 3-phosphate. Reaction R01641 (tkt), as in step 3 of module M00007.
7) Sedoheptulose 7-phosphate + D-Glyceraldehyde 3-phosphate <=> D-Erythrose 4-phosphate + D-Fructose 6-phosphate. Reaction R08575 (tal), as in step 2 of module M00007.
8) D-Erythrose 4-phosphate + D-Xylulose 5-phosphate <=> D-Fructose 6-phosphate + D-Glyceraldehyde 3-phosphate. Reaction R01067 (tkt), as in step 1 of module M00007.
9) D-Fructose 6-phosphate <=> alpha-D-Glucose 6-phosphate. alpha-D-Glucose 6-phosphate <=> D-Fructose 6-phosphate (R13199, EC 5.3.1.9). Catalysed by glucose-6-phosphate isomerase: CKA81_13445.
10) alpha-D-Glucose 6-phosphate <=> beta-D-Glucose 6-phosphate (R02739, EC 5.3.1.9). Catalysed by glucose-6-phosphate isomerase: CKA81_13445.

## Semi-phosphorylative Entner-Doudoroff pathway, gluconate => glycerate-3P (module M00308, partly present)
1) D-Gluconic acid <=> 2-Dehydro-3-deoxy-D-gluconate. Reaction R01538.
2) 2-Dehydro-3-deoxy-D-gluconate <=> 2-Dehydro-3-deoxy-6-phospho-D-gluconate. Reaction R01541.
3) 2-Dehydro-3-deoxy-6-phospho-D-gluconate <=> D-Glyceraldehyde 3-phosphate + Pyruvate (R05605, EC 4.1.2.14). Catalysed by 2-dehydro-3-deoxyphosphogluconate aldolase / (4S)-4-hydroxy-2-oxoglutarate aldolase: CKA81_08245.
4) D-Glyceraldehyde 3-phosphate <=> 3-Phospho-D-glyceroyl phosphate. D-Glyceraldehyde 3-phosphate + Orthophosphate + NAD+ <=> 3-Phospho-D-glyceroyl phosphate + NADH + H+ (R01061, EC 1.2.1.12). Catalysed by glyceraldehyde 3-phosphate dehydrogenase (phosphorylating): gap (CKA81_00965).
5) 3-Phospho-D-glyceroyl phosphate <=> 3-Phospho-D-glycerate. ATP + 3-Phospho-D-glycerate <=> ADP + 3-Phospho-D-glyceroyl phosphate (R01512, EC 2.7.2.3). Catalysed by phosphoglycerate kinase: pgk (CKA81_00970).

## Further reactions
  Acetyl-CoA <=> Malonyl-CoA. ATP + Acetyl-CoA + HCO3- <=> ADP + Orthophosphate + Malonyl-CoA (R00742, EC 6.4.1.2). Catalysed by acetyl-CoA carboxylase, biotin carboxylase subunit: accC (CKA81_10895); acetyl-CoA carboxylase carboxyl transferase subunit alpha: CKA81_08550; acetyl-CoA carboxylase carboxyl transferase subunit beta: CKA81_02275; acetyl-CoA carboxylase biotin carboxyl carrier protein: accB (CKA81_10900), CKA81_14105.
  3-Hydroxypropionyl-CoA <=> Propenoyl-CoA. 3-Hydroxypropionyl-CoA <=> Propenoyl-CoA + H2O (R03045, EC 4.2.1.17). Catalysed by enoyl-CoA hydratase: CKA81_11410; 3-hydroxyacyl-CoA dehydrogenase / enoyl-CoA hydratase / 3-hydroxybutyryl-CoA epimerase: CKA81_14630.
  Crotonoyl-CoA <=> (S)-3-Hydroxybutanoyl-CoA. (S)-3-Hydroxybutanoyl-CoA <=> Crotonoyl-CoA + H2O (R03026, EC 4.2.1.17). Catalysed by enoyl-CoA hydratase: CKA81_11410; 3-hydroxyacyl-CoA dehydrogenase / enoyl-CoA hydratase / 3-hydroxybutyryl-CoA epimerase: CKA81_14630.
  (S)-3-Hydroxybutanoyl-CoA <=> Acetoacetyl-CoA. (S)-3-Hydroxybutanoyl-CoA + NAD+ <=> Acetoacetyl-CoA + NADH + H+ (R01975, EC 1.1.1.35). Catalysed by 3-hydroxyacyl-CoA dehydrogenase / enoyl-CoA hydratase / 3-hydroxybutyryl-CoA epimerase: CKA81_14630.
  Acetoacetyl-CoA <=> Acetyl-CoA. 2 Acetyl-CoA <=> CoA + Acetoacetyl-CoA (R00238, EC 2.3.1.9). Catalysed by acetyl-CoA C-acetyltransferase: CKA81_00350, CKA81_06275, CKA81_09240, CKA81_12795, CKA81_14145, CKA81_14635.
  2-Hydroxymuconate <=> gamma-Oxalocrotonate (R03966, EC 5.3.2.6). Catalysed by 4-oxalocrotonate tautomerase: CKA81_01390.
  2-Hydroxy-2,4-pentadienoate <=> 4-Hydroxy-2-oxopentanoate. 2-Hydroxy-2,4-pentadienoate + H2O <=> 4-Hydroxy-2-oxopentanoate (R02601, EC 4.2.1.80). Catalysed by 2-keto-4-pentenoate hydratase: CKA81_16820.
  2-Hydroxy-5-methyl-cis,cis-muconate <=> 2-Oxo-5-methyl-cis-muconate (R05389, EC 5.3.2.6). Catalysed by 4-oxalocrotonate tautomerase: CKA81_01390.
  Pyruvate <=> Phosphoenolpyruvate. ATP + Pyruvate + H2O <=> AMP + Phosphoenolpyruvate + Orthophosphate (R00199, EC 2.7.9.2). Catalysed by pyruvate, water dikinase: CKA81_06025.
  Succinate <=> Succinyl-CoA. ATP + Succinate + CoA <=> ADP + Orthophosphate + Succinyl-CoA (R00405, EC 6.2.1.5). Catalysed by succinyl-CoA synthetase alpha subunit: CKA81_06550; succinyl-CoA synthetase beta subunit: CKA81_06555.
  Isocitrate <=> cis-Aconitate. Isocitrate <=> cis-Aconitate + H2O (R01900, EC 4.2.1.3). Catalysed by aconitate hydratase: acnA; aconitate hydratase 2 / 2-methylisocitrate dehydratase: acnB.
  cis-Aconitate <=> Citrate. Citrate <=> cis-Aconitate + H2O (R01325, EC 4.2.1.3). Catalysed by aconitate hydratase: acnA; aconitate hydratase 2 / 2-methylisocitrate dehydratase: acnB.
  Acetoacetyl-CoA <=> (R)-3-Hydroxybutanoyl-CoA. (R)-3-Hydroxybutanoyl-CoA + NADP+ <=> Acetoacetyl-CoA + NADPH + H+ (R01977, EC 1.1.1.36). Catalysed by acetoacetyl-CoA reductase: CKA81_08045.
  Oxaloacetate + Acetyl-CoA <=> Citrate. Citrate + CoA <=> Acetyl-CoA + H2O + Oxaloacetate (R00351, EC 2.3.3.1, 2.3.3.5). Catalysed by citrate synthase: gltA (CKA81_08115); 2-methylcitrate synthase: CKA81_08160.
  2-Oxoglutarate <=> L-Glutamate. L-Glutamate + NADP+ + H2O <=> 2-Oxoglutarate + Ammonia + NADPH + H+ (R00248, EC 1.4.1.13). Catalysed by glutamate synthase (NADPH) small chain: gltD (CKA81_13620).
  D-Fructose 1,6-bisphosphate <=> D-Fructose 6-phosphate. D-Fructose 1,6-bisphosphate + H2O <=> D-Fructose 6-phosphate + Orthophosphate (R00762, EC 3.1.3.11). Catalysed by fructose-1,6-bisphosphatase I: CKA81_07565.
  5-Oxopentanoate <=> Glutarate. 5-Oxopentanoate + NAD+ + H2O <=> Glutarate + NADH + H+ (R02401, EC 1.2.1.20). Catalysed by succinate-semialdehyde dehydrogenase / glutarate-semialdehyde dehydrogenase: CKA81_14640.
  Glycine <=> L-Serine. 5,10-Methylenetetrahydrofolate + Glycine + H2O <=> Tetrahydrofolate + L-Serine (R00945, EC 2.1.2.1). Catalysed by glycine hydroxymethyltransferase: glyA (CKA81_10755).
  L-Serine <=> Hydroxypyruvate. L-Serine + Glyoxylate <=> Hydroxypyruvate + Glycine (R00588, EC 2.6.1.45). Catalysed by alanine-glyoxylate transaminase / serine-glyoxylate transaminase / serine-pyruvate transaminase: CKA81_01905.
  Hydroxypyruvate <=> D-Glycerate. D-Glycerate + NAD+ <=> Hydroxypyruvate + NADH + H+ (R01388, EC 1.1.1.29, 1.1.1.81). Catalysed by glycerate dehydrogenase: CKA81_05615; glyoxylate/hydroxypyruvate/2-ketogluconate reductase: CKA81_01410; glyoxylate/hydroxypyruvate reductase: CKA81_07585.
  D-Glycerate <=> 2-Phospho-D-glycerate. D-Glycerate + ATP <=> 2-Phospho-D-glycerate + ADP (R08572, EC 2.7.1.165). Catalysed by glycerate 2-kinase: CKA81_05620.
  Phenylacetic acid <=> Phenylacetyl-CoA. ATP + Phenylacetic acid + CoA <=> AMP + Diphosphate + Phenylacetyl-CoA (R02539, EC 6.2.1.30). Catalysed by phenylacetate-CoA ligase: paaF (CKA81_07080).
  Phenylacetyl-CoA <=> 2-(1,2-Epoxy-1,2-dihydrophenyl)acetyl-CoA. Phenylacetyl-CoA + Oxygen + NADPH + H+ <=> 2-(1,2-Epoxy-1,2-dihydrophenyl)acetyl-CoA + H2O + NADP+ (R09838, EC 1.14.13.149). Catalysed by ring-1,2-phenylacetyl-CoA epoxidase subunit PaaB: CKA81_07115; ring-1,2-phenylacetyl-CoA epoxidase subunit PaaC: paaI (CKA81_07110); ring-1,2-phenylacetyl-CoA epoxidase subunit PaaD: paaJ (CKA81_07105).
  2-(1,2-Epoxy-1,2-dihydrophenyl)acetyl-CoA <=> 2-Oxepin-2(3H)-ylideneacetyl-CoA (R09837, EC 5.3.3.18). Catalysed by 2-(1,2-epoxy-1,2-dihydrophenyl)acetyl-CoA isomerase: paaB (CKA81_07090).
  3-Oxo-5,6-dehydrosuberyl-CoA <=> 5-Carboxy-2-pentenoyl-CoA. 3-Oxo-5,6-dehydrosuberyl-CoA + CoA <=> 5-Carboxy-2-pentenoyl-CoA + Acetyl-CoA (R09839, EC 2.3.1.223). Catalysed by 2-(1,2-epoxy-1,2-dihydrophenyl)acetyl-CoA isomerase: paaB.
  5-Carboxy-2-pentenoyl-CoA <=> (3S)-3-Hydroxyadipyl-CoA. 5-Carboxy-2-pentenoyl-CoA + H2O <=> (3S)-3-Hydroxyadipyl-CoA (R06942, EC 4.2.1.17). Catalysed by enoyl-CoA hydratase: CKA81_11410; 3-hydroxyacyl-CoA dehydrogenase / enoyl-CoA hydratase / 3-hydroxybutyryl-CoA epimerase: CKA81_14630.
  (3S)-3-Hydroxyadipyl-CoA <=> 3-Oxoadipyl-CoA. (3S)-3-Hydroxyadipyl-CoA + NAD+ <=> 3-Oxoadipyl-CoA + NADH + H+ (R06941, EC 1.1.1.35). Catalysed by 3-hydroxyacyl-CoA dehydrogenase / enoyl-CoA hydratase / 3-hydroxybutyryl-CoA epimerase: CKA81_14630.
  3-Oxoadipyl-CoA <=> Succinyl-CoA. Succinyl-CoA + Acetyl-CoA <=> CoA + 3-Oxoadipyl-CoA (R00829, EC 2.3.1.174). Catalysed by 3-oxoadipyl-CoA thiolase: pcaF (CKA81_03810).
  Acetate <=> Acetyl phosphate. ATP + Acetate <=> ADP + Acetyl phosphate (R00315, EC 2.7.2.1). Catalysed by acetate kinase: CKA81_04585.
  Acetate <=> Acetyl-CoA. ATP + Acetate + CoA <=> AMP + Diphosphate + Acetyl-CoA (R00235, EC 6.2.1.1). Catalysed by acetyl-CoA synthetase: acs (CKA81_02480), CKA81_02560, CKA81_09245, acs (CKA81_09265).
  5,10-Methylenetetrahydrofolate <=> 5-Methyltetrahydrofolate. 5-Methyltetrahydrofolate + NAD+ <=> 5,10-Methylenetetrahydrofolate + NADH + H+ (R07168, EC 1.5.1.54). Catalysed by methylenetetrahydrofolate reductase (NADH): metF (CKA81_12265).
  Naphthalene <=> cis-1,2-Dihydronaphthalene-1,2-diol. Naphthalene + Oxygen + NADH + H+ <=> cis-1,2-Dihydronaphthalene-1,2-diol + NAD+ (R02968, EC 1.14.12.12). Catalysed by naphthalene 1,2-dioxygenase ferredoxin component: CKA81_17030.
  (2R)-3-Sulfolactate <=> 3-Sulfopyruvate. (2R)-3-Sulfolactate + NAD+ <=> 3-Sulfopyruvate + NADH + H+ (R07136, EC 1.1.1.37). Catalysed by malate dehydrogenase: CKA81_08150.
  2-Hydroxycyclohexane-1-carbonyl-CoA <=> 2-Oxocyclohexane-1-carbonyl-CoA. 2-Hydroxycyclohexane-1-carbonyl-CoA + NAD+ <=> 2-Oxocyclohexane-1-carbonyl-CoA + NADH + H+ (R05582, EC 1.1.1.-). Catalysed by 2-hydroxycyclohexanecarboxyl-CoA dehydrogenase: CKA81_12815.
  3-Oxopropanoate <=> Acetyl-CoA. 3-Oxopropanoate + CoA + NAD+ <=> Acetyl-CoA + CO2 + NADH + H+ (R00705, EC 1.2.1.18, 1.2.1.27). Catalysed by malonate-semialdehyde dehydrogenase (acetylating) / methylmalonate-semialdehyde dehydrogenase: mmsA (CKA81_02450), mmsA (CKA81_05630).
  3-Oxopropanoate <=> Acetyl-CoA. 3-Oxopropanoate + CoA + NADP+ <=> Acetyl-CoA + CO2 + NADPH + H+ (R00706, EC 1.2.1.18). Catalysed by malonate-semialdehyde dehydrogenase (acetylating) / methylmalonate-semialdehyde dehydrogenase: mmsA.
  Sulfate <=> Adenylyl sulfate. ATP + Sulfate <=> Diphosphate + Adenylyl sulfate (R00529, EC 2.7.7.4). Catalysed by sulfate adenylyltransferase subunit 1: CKA81_15715.
  Sulfite <=> Hydrogen sulfide. Hydrogen sulfide + 3 NADP+ + 3 H2O <=> Sulfite + 3 NADPH + 3 H+ (R00858, EC 1.8.1.2). Catalysed by sulfite reductase (NADPH) hemoprotein beta-component: cysI (CKA81_09045).
  2-Oxo-2,3-dihydrofuran-5-acetate <=> 3-Oxoadipate. 2-Oxo-2,3-dihydrofuran-5-acetate + H2O <=> 3-Oxoadipate (R02991, EC 3.1.1.24). Catalysed by 3-oxoadipate enol-lactonase: CKA81_10515, CKA81_12990.
  3-(Methylthio)propanoate <=> 3-(Methylthio)propanoyl-CoA. ATP + 3-(Methylthio)propanoate + CoA <=> AMP + Diphosphate + 3-(Methylthio)propanoyl-CoA (R10820, EC 6.2.1.44). Catalysed by 3-(methylthio)propionyl---CoA ligase: CKA81_06490.
  Nitrite <=> Nitric oxide. Nitric oxide + H2O + Ferricytochrome c <=> Nitrite + Ferrocytochrome c + H+ (R00783, EC 1.7.2.1). Catalysed by nitrite reductase (NO-forming): nirK (CKA81_07325), nirK (CKA81_15375).
  Nitrite <=> Nitric oxide. Nitric oxide + H2O + Oxidized azurin <=> Nitrite + Reduced azurin + H+ (R00785, EC 1.7.2.1). Catalysed by nitrite reductase (NO-forming): nirK.
  Salicylate <=> 2,5-Dihydroxybenzoate. Salicylate + NADH + Oxygen + H+ <=> 2,5-Dihydroxybenzoate + NAD+ + H2O (R07709, EC 1.14.13.172). Catalysed by naphthalene 1,2-dioxygenase ferredoxin component: CKA81_17030.
  Salicylate <=> 2,5-Dihydroxybenzoate. Salicylate + NADPH + Oxygen + H+ <=> 2,5-Dihydroxybenzoate + NADP+ + H2O (R07710, EC 1.14.13.172). Catalysed by naphthalene 1,2-dioxygenase ferredoxin component: CKA81_17030.
  Acetaldehyde <=> Acetate. Acetaldehyde + NAD+ + H2O <=> Acetate + NADH + H+ (R00710, EC 1.2.1.3). Catalysed by aldehyde dehydrogenase (NAD+): CKA81_00975.
  Acetate <=> Acetyl-CoA. ATP + Acetate + CoA <=> ADP + Acetyl-CoA + Orthophosphate (R00229, EC 6.2.1.13). Catalysed by acetate---CoA ligase (ADP-forming): CKA81_01575.
  Acetaldehyde <=> Acetate. Acetaldehyde + NADP+ + H2O <=> Acetate + NADPH + H+ (R00711, EC 1.2.1.-). Catalysed by aldehyde dehydrogenase: CKA81_06705.
  Glycolate <=> Glyoxylate. Glycolate + NADP+ <=> Glyoxylate + NADPH + H+ (R00465, EC 1.1.1.79). Catalysed by glyoxylate/hydroxypyruvate/2-ketogluconate reductase: CKA81_01410; glyoxylate/hydroxypyruvate reductase: CKA81_07585.
  Glycolate <=> Glyoxylate. Glycolate + Oxygen <=> Glyoxylate + Hydrogen peroxide (R00475, EC 1.1.3.15). Catalysed by glycolate dehydrogenase FAD-linked subunit: CKA81_07480; glycolate dehydrogenase FAD-binding subunit: CKA81_07475; glycolate dehydrogenase iron-sulfur subunit: CKA81_07470.
